Ubiquinone and other terpenoid-quinone biosynthesis in Escherichia coli O26 H11 str CFSAN001629
Subsystem of AGORA2 Escherichia coli O26 H11 str CFSAN001629, a genome-scale metabolic model of Escherichia coli O26 H11 str CFSAN001629, version 2.01. It holds 28 reactions and 18 genes.

- 2-Octaprenyl-3-methyl-6-methoxy-1,4-benzoquinone + NADPH + O2 => H2O + NADP+ + 2-Octaprenyl-3-methyl-5-hydroxy-6-methoxy-1,4-benzoquinone in the cytosol. oxidoreductase (EC 1.14.13.-), encoded by 1232150.3.2711_16.peg.
- S-Adenosyl-L-methionine + 2-Octaprenyl-3-methyl-5-hydroxy-6-methoxy-1,4-benzoquinone <=> S-Adenosyl-L-homocysteine + Ubiquinone-8 in the cytosol. 3-demethylubiquinone-9 3-o-methyltransferase (EC 2.1.1.64), encoded by 1232150.3.4503_11.peg or 1232150.3.4503_11.peg.
- S-Adenosyl-L-homocysteine + Menaquinol 7 + NADP+ => 2-Demethylmenaquinone 7 + S-Adenosyl-L-methionine + NADPH in the cytosol. S-adenosylmethione,2-demthylmenaquinone methyltransferase (menaquinone 7), no gene assigned.
- 2-Demethylmenaquinone 7 + CO2 + NADH + Diphosphate => 1,4-Dihydroxy-2-naphthoate + all-trans-Heptaprenyl diphosphate + NAD+ in the cytosol. 1,4-dihydroxy-2-naphthoate polyprenyltransferase (EC 2.5.1.74), no gene assigned.
- 1,4-Dihydroxy-2-naphthoate + all-trans-Octaprenyl diphosphate => 2-Demethylmenaquinone 8 + CO2 + H+ + Diphosphate in the cytosol. 1,4-dihydroxy-2-naphthoate octaprenyltransferase, encoded by 1232150.3.4969.peg.
- 2-Demethylmenaquinone 8 + S-Adenosyl-L-methionine <=> S-Adenosyl-L-homocysteine + H+ + Menaquinone 8 in the cytosol. S-adenosylmethione:2-demthylmenaquinone methyltransferase (menaquinone 8), encoded by 1232150.3.74.peg.
- 1,4-Dihydroxy-2-naphthoate + H+ + all-trans-Octaprenyl diphosphate => 2-Demethylmenaquinol 8 + CO2 + Diphosphate in the cytosol. 1,4-dihydroxy-2-naphthoate octaprenyltransferase (EC 2.5.1.74), no gene assigned.
- 2-Demethylmenaquinol 8 + S-Adenosyl-L-methionine => S-Adenosyl-L-homocysteine + H+ + Menaquinol 8 in the cytosol. S-adenosylmethione:2-demthylmenaquinole methyltransferase (menaquinone 8) (EC 2.1.1.163), no gene assigned.
- 2-Octaprenyl-3-methyl-5-hydroxy-6-methoxy-1,4-benzoquinol + S-Adenosyl-L-methionine => S-Adenosyl-L-homocysteine + H+ + Ubiquinol-8 in the cytosol. 3-Dimethylubiquinonol 3-methyltransferase (EC 2.1.1.64), no gene assigned.
- 2-Octaprenyl-6-hydroxyphenol + S-Adenosyl-L-methionine => 2-Octaprenyl-6-methoxyphenol + S-Adenosyl-L-homocysteine + H+ in the cytosol. 2-octaprenyl-6-hydroxyphenol methylase (EC 2.1.1.222, 2.1.1.64), encoded by 1232150.3.4503_11.peg or 1232150.3.4503_11.peg.
- 2-Octaprenyl-6-methoxyphenol + O2 => 2-Octaprenyl-6-methoxy-1,4-benzoquinone + H2O in the cytosol. 2-octaprenyl-6-methoxyphenol hydroxylase (EC 1.14.13.-), encoded by 1232150.3.1444.peg.
- 2-Octaprenyl-6-methoxyphenol + 2 ATP + 3 H2O + NAD+ => 2-Octaprenyl-6-methoxy-1,4-benzoquinol + 2 ADP + 3 H+ + NADH + 2 phosphate in the cytosol. 2-octaprenyl-6-methoxyphenol hydroxylase (anaerobic) (EC 1.14.13.-), no gene assigned.
- 2-Octaprenyl-6-methoxy-1,4-benzoquinol + S-Adenosyl-L-methionine => 2-Octaprenyl-3-methyl-6-methoxy- 1,4-benzoquinol + S-Adenosyl-L-homocysteine + H+ in the cytosol. 2-Octaprenyl-6-methoxy-benzoquinol methylase (EC 2.1.1.201), no gene assigned.
- 2-Octaprenyl-3-methyl-6-methoxy- 1,4-benzoquinol + 2 ATP + 3 H2O + NAD+ => 2-Octaprenyl-3-methyl-5-hydroxy-6-methoxy-1,4-benzoquinol + 2 ADP + 3 H+ + NADH + 2 phosphate in the cytosol. 2-Octaprenyl-3-methyl-6-methoxy-1,4-benzoquinol hydroxylase (anaerobic) (EC 1.14.13.-), no gene assigned.
- chorismate => 4-hydroxybenzoate + Pyruvate in the cytosol. Chorismate pyruvate lyase (EC 4.1.3.40), encoded by 1232150.3.3166_1.peg.
- 4-hydroxybenzoate + all-trans-Octaprenyl diphosphate => 3-Octaprenyl-4-hydroxybenzoate + Diphosphate in the cytosol. Hydroxybenzoate octaprenyltransferase (EC 2.5.1.39), encoded by 1232150.3.3167_4.peg or 1232150.3.3168_4.peg.
- 3-Octaprenyl-4-hydroxybenzoate + H+ => 2-Octaprenylphenol + CO2 in the cytosol. Octaprenyl-hydroxybenzoate decarboxylase (EC 4.1.1.-), encoded by 1232150.3.82_6.peg.
- 2-Octaprenylphenol + H+ + NADPH + O2 => 2-Octaprenyl-6-hydroxyphenol + H2O + NADP+ in the cytosol. R04987 (EC 1.14.13.-), encoded by 1232150.3.1443.peg.
- 2-Octaprenylphenol + 2 ATP + 3 H2O + NAD+ => 2-Octaprenyl-6-hydroxyphenol + 2 ADP + 3 H+ + NADH + 2 phosphate in the cytosol. 2-Octaprenylphenol hydroxylase (anaerobic), no gene assigned.
- 2-Oxoglutarate + H+ + Isochorismate <=> 2-Succinyl-6-hydroxy-2,4-cyclohexadiene-1-carboxylate + CO2 + Pyruvate in the cytosol. 2 succinyl 6 hydroxy 2 4 cyclohexadiene 1 carboxylate synthase (EC 4.2.99.20, 2.2.1.9), no gene assigned.
- 2-Succinyl-6-hydroxy-2,4-cyclohexadiene-1-carboxylate => H2O + o-Succinylbenzoate in the cytosol. O-succinylbenzoate-CoA synthase (EC 4.2.1.-), encoded by 1232150.3.4475.peg.
- ATP + CoA + o-Succinylbenzoate => AMP + Diphosphate + O-Succinylbenzoyl-CoA in the cytosol. o-succinylbenzoate-CoA ligase (EC 6.2.1.26), encoded by 1232150.3.4476.peg.
- H+ + O-Succinylbenzoyl-CoA => 1,4-Dihydroxy-2-naphthoyl-CoA + H2O in the cytosol. 1,4-dihydroxy-2-naphthoyl-CoA synthase, encoded by CFSAN001629_RS05745.
- 1,4-Dihydroxy-2-naphthoyl-CoA + H2O => CoA + 1,4-Dihydroxy-2-naphthoate + H+ in the cytosol. 1,4-dihydroxy-2-naphthoyl-CoA hydrolase, encoded by 1232150.3.3751.peg.
- O-Succinylbenzoyl-CoA => CoA + 1,4-Dihydroxy-2-naphthoate in the cytosol. naphthoate synthase (EC 4.1.3.36), encoded by 1232150.3.4474.peg.
- chorismate <=> Isochorismate in the cytosol. isochorismate synthase (EC 5.4.99.6), encoded by 1232150.3.4471.peg.
- 2-Oxoglutarate + H+ + Isochorismate => 2-Succinyl-5-enolpyruvyl-6-hydroxy-3-cyclohexene-1-carboxylate + CO2 in the cytosol. 2-succinyl-5-enolpyruvyl-6-hydroxy-3-cyclohexene-1-carboxylic-acid synthase (EC 2.2.1.9), encoded by 1232150.3.4472.peg.
- 2-Succinyl-5-enolpyruvyl-6-hydroxy-3-cyclohexene-1-carboxylate => 2-Succinyl-6-hydroxy-2,4-cyclohexadiene-1-carboxylate + Pyruvate in the cytosol. 2-succinyl-6-hydroxy-2,4-cyclohexadiene-1-carboxylate synthase (EC 4.2.99.20), encoded by 1232150.3.4473.peg.